One subsystem of 2025039.0 (lanl/friendlyNets), a genome-scale metabolic model of Pseudolactococcus reticulitermitis: 10 reactions and 10 genes.
The model file names no subsystems; reactions are grouped by the subsystem or pathway that their identifiers have in BiGG, VMH, KEGG or MetaCyc, so a group may be only a fragment of its pathway.

1. acetyl-CoA:3-methyl-2-oxobutanoate C-acetyltransferase (thioester-hydrolysing, carboxymethyl-forming), EC 2.3.3.13, 4.1.3.12
   H2O + Acetyl-CoA + 3-Methyl-2-oxobutanoate => 2-Isopropylmalate + CoA + H+  (cytosol)
   Genes: WP_094783942.1 or WP_094784009.1

2. 2-Isopropylmalate hydro-lyase, EC 4.2.1.33
   2-Isopropylmalate <=> H2O + 2-Isopropylmaleate  (cytosol)
   Genes: WP_094784007.1 or (WP_094784006.1 and WP_094784007.1) or WP_094784006.1

3. 3-Isopropylmalate hydro-lyase, EC 4.2.1.33
   3-Isopropylmalate <=> 2-Isopropylmaleate + H2O  (cytosol)
   Genes: WP_094784007.1 or (WP_094784006.1 and WP_094784007.1) or WP_094784006.1

4. (R)-2,3-Dihydroxy-3-methylpentanoate:NADP+ oxidoreductase (isomerizing), EC 1.1.1.86
   2,3-Dihydroxy-3-methylvalerate + NADP <=> (R)-3-Hydroxy-3-methyl-2-oxopentanoate + NADPH + H+  (cytosol)
   Genes: WP_094785159.1

5. 3-Isopropylmalate:NAD+ oxidoreductase, EC 1.1.1.85
   NAD + 3-Isopropylmalate <=> 2-isopropyl-3-oxosuccinate + NADH + H+  (cytosol)
   Genes: WP_094784008.1

6. 2-Oxo-4-methyl-3-carboxypentanoate decarboxylation
   H+ + 2-isopropyl-3-oxosuccinate => CO2 + 4MOP  (cytosol)

7. (R)-2,3-Dihydroxy-3-methylpentanoate hydro-lyase, EC 4.2.1.9
   2,3-Dihydroxy-3-methylvalerate => H2O + 3MOP  (cytosol)
   Genes: WP_094785156.1

8. (2R,3S)-3-methylmalate:NAD+ oxidoreductase, EC 1.1.1.85
   NADH + CO2 + 2-Oxobutyrate <=> D-erythro-3-Methylmalate + NAD  (cytosol)
   Genes: WP_094784008.1

9. (R)-2,3-Dihydroxy-3-methylbutanoate:NADP+ oxidoreductase (isomerizing), EC 1.1.1.86
   NADP + 2,3-Dihydroxy-isovalerate <=> 2-Oxo-3-hydroxyisovalerate + NADPH + H+  (cytosol)
   Genes: WP_094785159.1

10. pyruvate:2-oxobutanoate acetaldehydetransferase (decarboxylating), EC 2.2.1.6
   Pyruvate + H+ + 2-Oxobutyrate => 2-Aceto-2-hydroxybutanoate + CO2  (cytosol)
   Genes: WP_094785158.1 or WP_094785157.1 or WP_094784517.1

Genes: WP_094783942.1, WP_094784009.1, WP_094785159.1, WP_094784007.1, WP_094784006.1, WP_094784008.1, WP_094785156.1, WP_094785158.1, WP_094785157.1, WP_094784517.1

Subsystem: Valine, leucine and isoleucine biosynthesis